AGORA 1.03 Lactobacillus amylovorus GRL 1112: Vitamin B6 metabolism
Organism: Lactobacillus amylovorus GRL 1112
5 reactions and 5 genes.

1. 4-Hydroxy-L-threonine synthase (4HTHRS), EC 4.2.3, 4.2.3.1
   Water + O-Phospho-4-hydroxy-L-threonine → 4-Hydroxy-L-threonine + hydrogenphosphate  (cytosol)
   Genes: g.3001.peg.75

2. Erythrose 4-phosphate dehydrogenase (E4PD), EC 1.2.1.72
   D-Erythrose 4-phosphate + Water + Nicotinamide adenine dinucleotide ⇌ 4-Phospho-D-erythronate + 2 proton + Nicotinamide adenine dinucleotide - reduced  (cytosol)
   Genes: 695560.3.peg.717

3. Pyridoxamine Kinase (PYDAMK), EC 2.7.1.35
   ATP + Pyridoxamine → ADP + proton + Pyridoxamine 5-phosphate  (cytosol)
   Genes: g.3001.peg.584 or g.3001.peg.384

4. Pyridoxal Kinase (PYDXK), EC 2.7.1.35
   ATP + Pyridoxal → ADP + proton + Pyridoxal 5-phosphate  (cytosol)
   Genes: 695560.3.peg.1052

5. Pyridoxine Kinase (PYDXNK), EC 2.7.1.35
   ATP + Pyridoxine → ADP + proton + Pyridoxine 5-phosphate  (cytosol)
   Genes: g.3001.peg.584 or g.3001.peg.384